# C5-Branched dibasic acid metabolism - Pseudomonas putida W619
KEGG pathway ppw00660
Organism: Pseudomonas putida W619 (Prokaryotes > Bacteria > other Gammaproteobacteria > Pseudomonas)
Projected from a reference pathway through KEGG orthologs, so not all of it need apply to this organism.
Class: Metabolism > Carbohydrate metabolism

## Isoleucine biosynthesis, pyruvate => 2-oxobutanoate (module M00535, partly present)
1) Pyruvate => (R)-2-Methylmalate. Reaction R07399. No gene is listed for this step.
2) (R)-2-Methylmalate <=> 2-Methylmaleate. (R)-2-Methylmalate <=> 2-Methylmaleate + H2O (R03896, EC 4.2.1.35). Catalysed by 3-isopropylmalate/(R)-2-methylmalate dehydratase large subunit: PputW619_1548; 3-isopropylmalate/(R)-2-methylmalate dehydratase small subunit: PputW619_1549.
3) 2-Methylmaleate <=> D-erythro-3-Methylmalate. 2-Methylmaleate + H2O <=> D-erythro-3-Methylmalate (R03898, EC 4.2.1.35). Catalysed by 3-isopropylmalate/(R)-2-methylmalate dehydratase large subunit: PputW619_1548; 3-isopropylmalate/(R)-2-methylmalate dehydratase small subunit: PputW619_1549.
4) D-erythro-3-Methylmalate <=> 2-Oxobutanoate. 2-Oxobutanoate + CO2 + NADH + H+ <=> D-erythro-3-Methylmalate + NAD+ (R00994, EC 1.1.1.85). Catalysed by 3-isopropylmalate dehydrogenase: PputW619_1551.

## Further reactions
  Pyruvate => Parapyruvate. Parapyruvate <=> 2 Pyruvate (R00008, EC 4.1.3.17). Catalysed by 4-hydroxy-4-methyl-2-oxoglutarate aldolase: PputW619_2027.
  Pyruvate => (S)-2-Acetolactate. (S)-2-Acetolactate + CO2 <=> 2 Pyruvate (R00226, EC 2.2.1.6). Catalysed by acetolactate synthase I/II/III large subunit: PputW619_0754, PputW619_1035, PputW619_1174; acetolactate synthase I/III small subunit: PputW619_0755.
  trans-Aconitate <=> cis-Aconitate (R02244, EC 5.3.3.7). Catalysed by aconitate Delta-isomerase: PputW619_3159.
  Itaconate <=> Itaconyl-CoA. ATP + Itaconate + CoA <=> ADP + Orthophosphate + Itaconyl-CoA (R02404, EC 6.2.1.5). Catalysed by succinyl-CoA synthetase alpha subunit: PputW619_3508; succinyl-CoA synthetase beta subunit: PputW619_3509.
  Itaconyl-CoA <=> Itaconate. Succinyl-CoA + Itaconate <=> Succinate + Itaconyl-CoA (R02407, EC 2.8.3.-). Catalysed by itaconate CoA-transferase: PputW619_3048.
  (3S)-Citramalyl-CoA <=> Pyruvate. (3S)-Citramalyl-CoA <=> Acetyl-CoA + Pyruvate (R00237, EC 4.1.3.25). Catalysed by (S)-citramalyl-CoA lyase: PputW619_3049.
  (3S)-Citramalyl-CoA <=> Itaconyl-CoA. (3S)-Citramalyl-CoA <=> Itaconyl-CoA + H2O (R02491, EC 4.2.1.56). Catalysed by itaconyl-CoA hydratase / mesaconyl-C4 CoA hydratase: PputW619_3045.
  (S)-2-Methylmalate <=> (3S)-Citramalyl-CoA. Succinyl-CoA + (S)-2-Methylmalate <=> Succinate + (3S)-Citramalyl-CoA (R03154, EC 2.8.3.22). Catalysed by itaconate CoA-transferase: PputW619_3048.
